Dicarboxylic acid biosynthesis (C16DCA) in Yarrowia lipolytica
Subsystem of Genome-scale model of Yarrowia lipolytica W29 (yhong075-sketch/iyali26_gem), a genome-scale metabolic model of Yarrowia lipolytica. It holds 3 reactions and 7 genes.

reaction | equation | compartment | EC | gene rule | PMID
Aldehyde dehydrogenase (hydroxy-hexadecanoate) | H2O + NAD + omega-oxo-hexadecanoate → H+_p+1 + NADH + Hexadecanedioate | cytoplasm | - | YALI1_B02194g and YALI1_E18480g and COBRAProtein947 and YALI1_F31215g | -
Hexadecanoate hydroxylase | H+_p+1 + NADPH + oxygen + palmitate → H2O + NADP(+)_C21H28N7O17P3 + omega-hydroxy-hexadecanoate | cytoplasm | 1.6.2.4 | YALI1_F02132g and YALI1_D05474g | -
Fatty alcohol oxidase (hexadecanoate) | oxygen + omega-hydroxy-hexadecanoate → hydrogen peroxide + omega-oxo-hexadecanoate | cytoplasm | 1.1.3.13 | YALI1_B18572g | -